One subsystem of manualGapfilling (sysbiolux/ISB705MetabolicNetworkModeling), a genome-scale metabolic model of Arabidopsis thaliana: 31 reactions and 3 genes.

1. 3-oxoacyl-[acyl-carrier-protein] synthase III, chloroplast / beta-ketoacyl-ACP synthase III / 3-ketoacyl-acyl carrier protein synthase III (KAS III)
   Acetyl-CoA -> Acetyl-[acyl-carrier protein] + CoA  (unknownCompartment6)
   Genes: KAS III or AT2G04540
   Note: GENE_LIST: AT1G62640 AT2G04540
Gene Name:
Enzyme Name: 3-ketoacyl-ACP synthase, putative 3-oxoacyl-[acyl-carrier-protein] synthase III, chloroplast / beta-ketoacyl-ACP synthase III / 3-ketoacyl-acyl carrier protein synthase III (KAS III)
EC: 2.3.1.179 2.3.1.180 2.3.1.38 2.3.1.85 2.3.1.86

2. 3-oxoacyl-[acyl-carrier-protein] synthase III, chloroplast / beta-ketoacyl-ACP synthase III / 3-ketoacyl-acyl carrier protein synthase III (KAS III)
   Acetyl-[acyl-carrier protein] + Malonyl-[acyl-carrier protein] -> Acetoacetyl-[acp] + CO2_p  (unknownCompartment6)
   Genes: KAS III or AT2G04540
   Note: GENE_LIST: AT1G62640 AT2G04540
Gene Name:
Enzyme Name: 3-ketoacyl-ACP synthase, putative 3-oxoacyl-[acyl-carrier-protein] synthase III, chloroplast / beta-ketoacyl-ACP synthase III / 3-ketoacyl-acyl carrier protein synthase III (KAS III)
EC: 2.3.1.179 2.3.1.180 2.3.1.85 2.3.1.86

3. 3-oxoacyl-[acyl-carrier protein] reductase, chloroplast / 3-ketoacyl-acyl carrier protein reductase
   Acetoacetyl-[acp] + NADPH -> (3R)-3-Hydroxybutanoyl-[acyl-carrier protein] + NADP+  (unknownCompartment6)
   Note: GENE_LIST:
Gene Name:
Enzyme Name: 3-oxoacyl-[acyl-carrier protein] reductase, chloroplast / 3-ketoacyl-acyl carrier protein reductase short-chain dehydrogenase/reductase (SDR) family protein
EC: 2.3.1.85 2.3.1.86

4. crotonoyl-[acyl-carrier-protein] hydratase
   (3R)-3-Hydroxybutanoyl-[acyl-carrier protein] -> But-2-enoyl-[acyl-carrier protein] + H2O_p  (unknownCompartment6)
   Note: GENE_LIST:
Gene Name:
Enzyme Name: crotonoyl-[acyl-carrier-protein] hydratase
EC: 4.2.1.58

5. enoyl-[acyl-carrier protein] reductase [NADH], chloroplast, putative / NADH-dependent enoyl-ACP reductase, putative
   But-2-enoyl-[acyl-carrier protein] + NADH -> Butyryl-[acp] + NAD+  (unknownCompartment6)
   Note: GENE_LIST:
Gene Name:
Enzyme Name: enoyl-[acyl-carrier protein] reductase [NADH], chloroplast, putative / NADH-dependent enoyl-ACP reductase, putative
EC: 2.3.1.86

6. 3-oxoacyl-[acyl-carrier-protein] synthase III, chloroplast / beta-ketoacyl-ACP synthase III / 3-ketoacyl-acyl carrier protein synthase III (KAS III)
   Butyryl-[acp] + Malonyl-[acyl-carrier protein] -> 3-Oxohexanoyl-[acp] + CO2_p  (unknownCompartment6)
   Genes: KAS III or AT2G04540
   Note: GENE_LIST: AT1G62640 AT2G04540
Gene Name:
Enzyme Name: 3-ketoacyl-ACP synthase, putative 3-oxoacyl-[acyl-carrier-protein] synthase III, chloroplast / beta-ketoacyl-ACP synthase III / 3-ketoacyl-acyl carrier protein synthase III (KAS III)
EC: 2.3.1.179 2.3.1.180 2.3.1.85 2.3.1.86

7. 3-oxoacyl-[acyl-carrier protein] reductase, chloroplast / 3-ketoacyl-acyl carrier protein reductase
   3-Oxohexanoyl-[acp] + NADPH -> (R)-3-Hydroxyhexanoyl-[acp] + NADP+  (unknownCompartment6)
   Note: GENE_LIST:
Gene Name:
Enzyme Name: 3-oxoacyl-[acyl-carrier protein] reductase, chloroplast / 3-ketoacyl-acyl carrier protein reductase short-chain dehydrogenase/reductase (SDR) family protein
EC: 2.3.1.85 2.3.1.86

8. fatty-acid synthase
   (R)-3-Hydroxyhexanoyl-[acp] -> H2O_p + trans-Hex-2-enoyl-[acp]  (unknownCompartment6)
   Genes: NF
   Note: GENE_LIST: NF
Gene Name: NF IN ARAB FOUND IN SUGARCANE
Enzyme Name: fatty-acid synthase
EC: 2.3.1.86  SUGARCANE

9. Oleoyl-[acyl-carrier-protein] hydrolase
   H2O_p + Hexadecanoyl-[acp] -> Hexadecanoic acid_p  (unknownCompartment6)
   Note: GENE_LIST:
Gene Name:
Enzyme Name: Oleoyl-[acyl-carrier-protein] hydrolase
EC: 2.3.1.85

10. enoyl-[acyl-carrier protein] reductase [NADH], chloroplast, putative / NADH-dependent enoyl-ACP reductase, putative
   NADH + trans-Hex-2-enoyl-[acp] -> Hexanoyl-[acp] + NAD+  (unknownCompartment6)
   Note: GENE_LIST:
Gene Name:
Enzyme Name: enoyl-[acyl-carrier protein] reductase [NADH], chloroplast, putative / NADH-dependent enoyl-ACP reductase, putative
EC: 2.3.1.86

11. 3-oxoacyl-[acyl-carrier-protein] synthase III, chloroplast / beta-ketoacyl-ACP synthase III / 3-ketoacyl-acyl carrier protein synthase III (KAS III)
   Hexanoyl-[acp] + Malonyl-[acyl-carrier protein] -> 3-Oxooctanoyl-[acp] + CO2_p  (unknownCompartment6)
   Genes: KAS III or AT2G04540
   Note: GENE_LIST: AT1G62640 AT2G04540
Gene Name:
Enzyme Name: 3-ketoacyl-ACP synthase, putative 3-oxoacyl-[acyl-carrier-protein] synthase III, chloroplast / beta-ketoacyl-ACP synthase III / 3-ketoacyl-acyl carrier protein synthase III (KAS III)
EC: 2.3.1.179 2.3.1.180 2.3.1.85 2.3.1.86

12. 3-oxoacyl-[acyl-carrier protein] reductase, chloroplast / 3-ketoacyl-acyl carrier protein reductase
   3-Oxooctanoyl-[acp] + NADPH -> (3R)-3-Hydroxyoctanoyl-[acyl-carrier protein] + NADP+  (unknownCompartment6)
   Note: GENE_LIST:
Gene Name:
Enzyme Name: 3-oxoacyl-[acyl-carrier protein] reductase, chloroplast / 3-ketoacyl-acyl carrier protein reductase short-chain dehydrogenase/reductase (SDR) family protein
EC: 2.3.1.85 2.3.1.86

13. fatty-acid synthase
   (3R)-3-Hydroxyoctanoyl-[acyl-carrier protein] -> H2O_p + trans-Oct-2-enoyl-[acp]  (unknownCompartment6)
   Note: GENE_LIST:
Gene Name:
Enzyme Name: fatty-acid synthase
EC: 2.3.1.85 4.2.1.58 4.2.1.59

14. enoyl-[acyl-carrier protein] reductase [NADH], chloroplast, putative / NADH-dependent enoyl-ACP reductase, putative
   NADH + trans-Oct-2-enoyl-[acp] -> NAD+ + Octanoyl-[acp]  (unknownCompartment6)
   Note: GENE_LIST:
Gene Name:
Enzyme Name: enoyl-[acyl-carrier protein] reductase [NADH], chloroplast, putative / NADH-dependent enoyl-ACP reductase, putative
EC: 2.3.1.86

15. 3-oxoacyl-[acyl-carrier-protein] synthase III, chloroplast / beta-ketoacyl-ACP synthase III / 3-ketoacyl-acyl carrier protein synthase III (KAS III)
   Malonyl-[acyl-carrier protein] + Octanoyl-[acp] -> 3-Oxodecanoyl-[acp] + CO2_p  (unknownCompartment6)
   Genes: KAS III or AT2G04540
   Note: GENE_LIST: AT1G62640 AT2G04540
Gene Name:
Enzyme Name: 3-ketoacyl-ACP synthase, putative 3-oxoacyl-[acyl-carrier-protein] synthase III, chloroplast / beta-ketoacyl-ACP synthase III / 3-ketoacyl-acyl carrier protein synthase III (KAS III)
EC: 2.3.1.179 2.3.1.180 2.3.1.85 2.3.1.86

16. 3-oxoacyl-[acyl-carrier protein] reductase, chloroplast / 3-ketoacyl-acyl carrier protein reductase
   3-Oxodecanoyl-[acp] + NADPH -> (3R)-3-Hydroxydecanoyl-[acyl-carrier protein] + NADP+  (unknownCompartment6)
   Note: GENE_LIST:
Gene Name:
Enzyme Name: 3-oxoacyl-[acyl-carrier protein] reductase, chloroplast / 3-ketoacyl-acyl carrier protein reductase short-chain dehydrogenase/reductase (SDR) family protein
EC: 2.3.1.85 2.3.1.86

17. fatty-acid synthase
   (3R)-3-Hydroxydecanoyl-[acyl-carrier protein] -> H2O_p + trans-Dec-2-enoyl-[acp]  (unknownCompartment6)
   Note: GENE_LIST:
Gene Name:
Enzyme Name: fatty-acid synthase
EC: 2.3.1.85 4.2.1.58 4.2.1.60

18. enoyl-[acyl-carrier protein] reductase [NADH], chloroplast, putative / NADH-dependent enoyl-ACP reductase, putative
   NADH + trans-Dec-2-enoyl-[acp] -> Decanoyl-[acp] + NAD+  (unknownCompartment6)
   Note: GENE_LIST:
Gene Name:
Enzyme Name: enoyl-[acyl-carrier protein] reductase [NADH], chloroplast, putative / NADH-dependent enoyl-ACP reductase, putative
EC: 2.3.1.86

19. 3-oxoacyl-[acyl-carrier-protein] synthase III, chloroplast / beta-ketoacyl-ACP synthase III / 3-ketoacyl-acyl carrier protein synthase III (KAS III)
   Decanoyl-[acp] + Malonyl-[acyl-carrier protein] -> 3-Oxododecanoyl-[acp] + CO2_p  (unknownCompartment6)
   Genes: KAS III or AT2G04540
   Note: GENE_LIST: AT1G62640 AT2G04540
Gene Name:
Enzyme Name: 3-ketoacyl-ACP synthase, putative 3-oxoacyl-[acyl-carrier-protein] synthase III, chloroplast / beta-ketoacyl-ACP synthase III / 3-ketoacyl-acyl carrier protein synthase III (KAS III)
EC: 2.3.1.179 2.3.1.180 2.3.1.85 2.3.1.86

20. 3-oxoacyl-[acyl-carrier protein] reductase, chloroplast / 3-ketoacyl-acyl carrier protein reductase
   3-Oxododecanoyl-[acp] + NADPH -> (R)-3-Hydroxydodecanoyl-[acp] + NADP+  (unknownCompartment6)
   Note: GENE_LIST:
Gene Name:
Enzyme Name: 3-oxoacyl-[acyl-carrier protein] reductase, chloroplast / 3-ketoacyl-acyl carrier protein reductase short-chain dehydrogenase/reductase (SDR) family protein
EC: 2.3.1.85 2.3.1.86

21. fatty-acid synthase
   (R)-3-Hydroxydodecanoyl-[acp] -> H2O_p + trans-Dodec-2-enoyl-[acp]  (unknownCompartment6)
   Note: GENE_LIST:
Gene Name:
Enzyme Name: fatty-acid synthase
EC: 2.3.1.85 4.2.1.58 4.2.1.60

22. enoyl-[acyl-carrier protein] reductase [NADH], chloroplast, putative / NADH-dependent enoyl-ACP reductase, putative
   NADH + trans-Dodec-2-enoyl-[acp] -> Dodecanoyl-[acyl-carrier protein] + NAD+  (unknownCompartment6)
   Note: GENE_LIST:
Gene Name:
Enzyme Name: enoyl-[acyl-carrier protein] reductase [NADH], chloroplast, putative / NADH-dependent enoyl-ACP reductase, putative
EC: 2.3.1.86

23. 3-oxoacyl-[acyl-carrier-protein] synthase III, chloroplast / beta-ketoacyl-ACP synthase III / 3-ketoacyl-acyl carrier protein synthase III (KAS III)
   Dodecanoyl-[acyl-carrier protein] + Malonyl-[acyl-carrier protein] -> 3-Oxotetradecanoyl-[acp] + CO2_p  (unknownCompartment6)
   Genes: KAS III or AT2G04540
   Note: GENE_LIST: AT1G62640 AT2G04540
Gene Name:
Enzyme Name: 3-ketoacyl-ACP synthase, putative 3-oxoacyl-[acyl-carrier-protein] synthase III, chloroplast / beta-ketoacyl-ACP synthase III / 3-ketoacyl-acyl carrier protein synthase III (KAS III)
EC: 2.3.1.179 2.3.1.180 2.3.1.85 2.3.1.86

24. 3-oxoacyl-[acyl-carrier protein] reductase, chloroplast / 3-ketoacyl-acyl carrier protein reductase
   3-Oxotetradecanoyl-[acp] + NADPH -> (3R)-3-Hydroxytetradecanoyl-[acyl-carrier protein] + NADP+  (unknownCompartment6)
   Note: GENE_LIST:
Gene Name:
Enzyme Name: 3-oxoacyl-[acyl-carrier protein] reductase, chloroplast / 3-ketoacyl-acyl carrier protein reductase short-chain dehydrogenase/reductase (SDR) family protein
EC: 2.3.1.85 2.3.1.86

25. fatty-acid synthase
   (3R)-3-Hydroxytetradecanoyl-[acyl-carrier protein] -> H2O_p + trans-Tetradec-2-enoyl-[acp]  (unknownCompartment6)
   Note: GENE_LIST:
Gene Name:
Enzyme Name: fatty-acid synthase
EC: 2.3.1.85

26. enoyl-[acyl-carrier protein] reductase [NADH], chloroplast, putative / NADH-dependent enoyl-ACP reductase, putative
   NADH + trans-Tetradec-2-enoyl-[acp] -> NAD+ + Tetradecanoyl-[acp]  (unknownCompartment6)
   Note: GENE_LIST:
Gene Name:
Enzyme Name: enoyl-[acyl-carrier protein] reductase [NADH], chloroplast, putative / NADH-dependent enoyl-ACP reductase, putative
EC: 2.3.1.86

27. 3-oxoacyl-[acyl-carrier-protein] synthase III, chloroplast / beta-ketoacyl-ACP synthase III / 3-ketoacyl-acyl carrier protein synthase III (KAS III)
   Malonyl-[acyl-carrier protein] + Tetradecanoyl-[acp] -> 3-Oxohexadecanoyl-[acp] + CO2_p  (unknownCompartment6)
   Genes: KAS III or AT2G04540
   Note: GENE_LIST: AT1G62640 AT2G04540
Gene Name:
Enzyme Name: 3-ketoacyl-ACP synthase, putative 3-oxoacyl-[acyl-carrier-protein] synthase III, chloroplast / beta-ketoacyl-ACP synthase III / 3-ketoacyl-acyl carrier protein synthase III (KAS III)
EC: 2.3.1.179 2.3.1.180 2.3.1.85 2.3.1.86

28. 3-oxoacyl-[acyl-carrier protein] reductase, chloroplast / 3-ketoacyl-acyl carrier protein reductase
   3-Oxohexadecanoyl-[acp] + NADPH -> (3R)-3-Hydroxypalmitoyl-[acyl-carrier protein] + NADP+  (unknownCompartment6)
   Note: GENE_LIST:
Gene Name:
Enzyme Name: 3-oxoacyl-[acyl-carrier protein] reductase, chloroplast / 3-ketoacyl-acyl carrier protein reductase short-chain dehydrogenase/reductase (SDR) family protein
EC: 2.3.1.85 2.3.1.86

29. fatty-acid synthase
   (3R)-3-Hydroxypalmitoyl-[acyl-carrier protein] -> H2O_p + trans-Hexadec-2-enoyl-[acp]  (unknownCompartment6)
   Note: GENE_LIST:
Gene Name:
Enzyme Name: fatty-acid synthase
EC: 2.3.1.85

30. enoyl-[acyl-carrier protein] reductase [NADH], chloroplast, putative / NADH-dependent enoyl-ACP reductase, putative
   NADH + trans-Hexadec-2-enoyl-[acp] -> Hexadecanoyl-[acp] + NAD+  (unknownCompartment6)
   Note: GENE_LIST:
Gene Name:
Enzyme Name: enoyl-[acyl-carrier protein] reductase [NADH], chloroplast, putative / NADH-dependent enoyl-ACP reductase, putative
EC: 2.3.1.86

31. expressed protein
   Malonyl-CoA -> CoA + Malonyl-[acyl-carrier protein]  (unknownCompartment6)
   Note: GENE_LIST:
Gene Name:
Enzyme Name: expressed protein
EC: 2.3.1.85 2.3.1.86

Genes: KAS III, AT2G04540, NF

Subsystem: Fatty acid biosynthesis